One subsystem of universe_grampos (cdanielmachado/carveme), a genome-scale metabolic model of an organism or community that the file does not name: 8 reactions.
The model file names no subsystems; reactions are grouped by the subsystem or pathway that their identifiers have in BiGG, VMH, KEGG or MetaCyc, so a group may be only a fragment of its pathway.

reaction | equation | compartment | EC | gene rule | PMID
DACL | 4-aminobenzoate-glutamate + H2O + H+ <-> 4-Aminobenzoate + D-Glutamate | cytosol | - | - | -
Dihydropteroate synthase | 2 Amino 4 hydroxy 6 hydroxymethyl 7 8 dihydropteridine + 4-Aminobenzoate -> Dihydropteroate + H2O | cytosol | - | - | -
Dihydrofolate:NAD+ oxidoreductase | Folate + H+ + NADH -> 7,8-Dihydrofolate + NAD+ | cytosol | 1.5.1.3 | - | -
Dihydroneopterin aldolase | Dihydroneopterin -> 2 Amino 4 hydroxy 6 hydroxymethyl 7 8 dihydropteridine + Glycolaldehyde | cytosol | - | - | -
Dihydroneopterin aldolase | Dihydroneopterin -> 2 Amino 4 hydroxy 6 hydroxymethyl 7 8 dihydropteridine + Glycolaldehyde | cytosol | - | - | -
PABB | Chorismate + Ammonium -> 4-amino-4-deoxychorismate + H2O | cytosol | 2.6.1.85 | - | -
5,6,7,8-Tetrahydrofolate:NAD+ oxidoreductase | Folate + 2 H+ + 2 NADH -> 2 NAD+ + 5,6,7,8-Tetrahydrofolate | cytosol | 1.5.1.3 | - | -
5,6,7,8-Tetrahydrofolate:NADP+ oxidoreductase | Folate + 2 H+ + 2 NADPH -> 2 NADP+ + 5,6,7,8-Tetrahydrofolate | cytosol | 1.5.1.3 | - | -

Subsystem: Folate biosynthesis